Valine, leucine and isoleucine degradation in an organism or community that the file does not name
Subsystem of NT5074 (franciscozorrilla/melanie_screen_GEMs), a genome-scale metabolic model of an organism or community that the file does not name. It holds 3 reactions and 5 genes.
The model file names no subsystems; reactions are grouped by the subsystem or pathway that their identifiers have in BiGG, VMH, KEGG or MetaCyc, so a group may be only a fragment of its pathway.

- 4-Methyl-2-oxopentanoate + Coenzyme A + Nicotinamide adenine dinucleotide → CO2 + Nicotinamide adenine dinucleotide - reduced + Isovaleryl-CoA in the cytosol. 2-oxoisovalerate dehydrogenase (acylating; 4-methyl-2-oxopentaoate) (EC 1.2.1.25), encoded by NZ_CP050956_1_3189 or NZ_CP050956_1_3230 or (NZ_CP050956_1_1528 and NZ_CP050956_1_3227) or (NZ_CP050956_1_3227 and NZ_CP050956_1_3228) or (NZ_CP050956_1_3227 and NZ_CP050956_1_3228 and NZ_CP050956_1_3230).
- 3-Methyl-2-oxobutanoate + Coenzyme A + Nicotinamide adenine dinucleotide → CO2 + Nicotinamide adenine dinucleotide - reduced + Isobutyryl-CoA in the cytosol. 2-oxoisovalerate dehydrogenase (acylating; 3-methyl-2-oxobutanoate) (EC 1.2.1.25), encoded by NZ_CP050956_1_3189 or NZ_CP050956_1_3230 or (NZ_CP050956_1_1528 and NZ_CP050956_1_3227) or (NZ_CP050956_1_3227 and NZ_CP050956_1_3228) or (NZ_CP050956_1_3227 and NZ_CP050956_1_3228 and NZ_CP050956_1_3230).
- (S)-3-Methyl-2-oxopentanoate + Coenzyme A + Nicotinamide adenine dinucleotide → CO2 + Nicotinamide adenine dinucleotide - reduced + 2-Methylbutanoyl-CoA in the cytosol. 2-oxoisovalerate dehydrogenase (acylating; 3-methyl-2-oxopentanoate) (EC 1.2.1.25), encoded by NZ_CP050956_1_3189 or NZ_CP050956_1_3230 or (NZ_CP050956_1_1528 and NZ_CP050956_1_3227) or (NZ_CP050956_1_3227 and NZ_CP050956_1_3228) or (NZ_CP050956_1_3227 and NZ_CP050956_1_3228 and NZ_CP050956_1_3230).

Genes: NZ_CP050956_1_3189, NZ_CP050956_1_3230, NZ_CP050956_1_1528, NZ_CP050956_1_3227, NZ_CP050956_1_3228